One subsystem of AGORA2 Staphylococcus epidermidis NIH051475, a genome-scale metabolic model of Staphylococcus epidermidis NIH051475, version 2.01: 6 reactions and 13 genes.

1. 2-Hydroxy-3-oxoadipate glyoxylate-lyase (carboxylating)
   2-Hydroxy-3-oxoadipate + CO2 <-> 2-Oxoglutarate + glyoxylate + H+  (cytosol)
   Genes: HMPREF1385_RS09425

2. glu-L[c]:ferredoxin oxidoreductase (transaminating), EC 1.4.7.1
   Oxidized ferredoxin + 2 L-glutamate <-> 2-Oxoglutarate + Reduced ferredoxin + L-glutamine  (cytosol)
   Genes: 1155130.3.1526_5.peg

3. Glyoxylate Oxidase
   glyoxylate + H2O + NAD+ -> 2 H+ + NADH + oxalate(2-)  (cytosol)
   Genes: EQW00_RS04095 or WP_002470182.1 or HMPREF1385_RS01205 or HMPREF1385_RS00635 or WP_002494628.1 or EQW00_RS02325

4. Glycolate dehydrogenase (NAD), EC 1.1.1.26
   glyoxylate + H+ + NADH -> glycolate + NAD+  (cytosol)
   Genes: ((HMPREF1385_RS09985 or HMPREF1385_RS04810) and (HMPREF1385_RS09985 or HMPREF1385_RS04810)) or (HMPREF1385_RS04810 or HMPREF1385_RS09985) or WP_002477137.1

5. Glycolate Dehydrogenase (NADP), EC 1.1.1.79
   glyoxylate + H+ + NADPH -> glycolate + NADP+  (cytosol)
   Genes: (HMPREF1385_RS04810 or HMPREF1385_RS09985) and (HMPREF1385_RS09985 or HMPREF1385_RS04810)

6. Phosphoglycolate Phosphatase, EC 3.1.3.18
   2-phosphonatoglycolate(3-) + H2O -> glycolate + phosphate  (cytosol)
   Genes: EQW00_RS11025 or HMPREF1385_RS04725

Subsystem: Glyoxylate and dicarboxylate metabolism